One subsystem of model_PC (akey7/RBC-GEM-akey7), a genome-scale metabolic model of an organism or community that the file does not name: 8 reactions and 7 genes.
The model file names no subsystems; reactions are grouped by the subsystem or pathway that their identifiers have in BiGG, VMH, KEGG or MetaCyc, so a group may be only a fragment of its pathway.

- AMP [cytosol] + ATP [cytosol] + 4.2735 enzyme_ADK1_fwd [protein compartment] ⇌ 2 ADP [cytosol] + 4.2735 enzyme_ADK1_rev [protein compartment]. Adenylate kinase (AMP:ATP) (EC 2.7.4.3), encoded by AK1.
- Adenine [cytosol] + 5-Phospho-alpha-D-ribose 1-diphosphate [cytosol] + 4.2735 enzyme_ADPT_fwd [protein compartment] → AMP [cytosol] + Diphosphate [cytosol] + 4.2735 enzyme_ADPT_rev [protein compartment]. Adenine phosphoribosyltransferase (EC 2.4.2.7), encoded by APRT.
- AMP [cytosol] + H2O [cytosol] + 4.2735 enzyme_NTDAMP_fwd [protein compartment] → Adenosine [cytosol] + Orthophosphate [cytosol] + 4.2735 enzyme_NTDAMP_rev [protein compartment]. 5'-nucleotidase (AMP) (EC 3.1.3.5), encoded by NT5C2.
- Adenosine [cytosol] + H2O [cytosol] + H+ [cytosol] + 4.2735 enzyme_ADA_fwd [protein compartment] → Inosine [cytosol] + Ammonium [cytosol] + 4.2735 enzyme_ADA_rev [protein compartment]. Adenosine deaminase (EC 3.5.4.4), encoded by ADA.
- Inosine [cytosol] + Orthophosphate [cytosol] + 4.2735 enzyme_PUNP5_fwd [protein compartment] ⇌ Hypoxanthine [cytosol] + Alpha-D-Ribose 1-phosphate [cytosol] + 4.2735 enzyme_PUNP5_rev [protein compartment]. Purine-nucleoside phosphorylase (inosine) (EC 2.4.2.1), encoded by PNP.
- Hypoxanthine [cytosol] + 5-Phospho-alpha-D-ribose 1-diphosphate [cytosol] + 4.2735 enzyme_HXPRT_fwd [protein compartment] → IMP [cytosol] + Diphosphate [cytosol] + 4.2735 enzyme_HXPRT_rev [protein compartment]. Hypoxanthine phosphoribosyltransferase (Hypoxanthine) (EC 2.4.2.8), encoded by HPRT1.
- H2O [cytosol] + IMP [cytosol] + 4.2735 enzyme_NTDIMP_fwd [protein compartment] → Inosine [cytosol] + Orthophosphate [cytosol] + 4.2735 enzyme_NTDIMP_rev [protein compartment]. 5'-nucleotidase (IMP) (EC 3.1.3.5), encoded by NT5C2.
- Adenosine [cytosol] + ATP [cytosol] + 4.2735 enzyme_ADNK1_fwd [protein compartment] → ADP [cytosol] + AMP [cytosol] + H+ [cytosol] + 4.2735 enzyme_ADNK1_rev [protein compartment]. Adenosine kinase (EC 2.7.1.20, 2.7.1.74), encoded by ADK.

Genes: ADA, ADK, AK1, APRT, HPRT1, NT5C2, PNP

Subsystem: Nucleotide Salvage Pathway